Cardiolipin Biosynthesis CL(22:5(4Z,7Z,10Z,13Z,16Z)/20:3(11Z,14Z,17Z)/22:5(7Z,10Z,13Z,16Z,19Z)/18:2(9Z,12Z)) (SMP0334631)

Organism: Mus musculus
Category: Metabolite Pathway / Metabolic

Summary
Cardiolipin (CL) is an important component of the inner mitochondrial membrane where it constitutes about 20% of the total lipid composition. It is essential for the optimal function of numerous enzymes that are involved in mitochondrial energy metabolism (Wikipedia). Cardiolipin biosynthesis occurs mainly in the mitochondria, but there also exists an alternative synthesis route for CDP-diacylglycerol that takes place in the endoplasmic reticulum. This second route may supplement this pathway. All membrane-localized enzymes are coloured dark green in the image. First, dihydroxyacetone phosphate (or glycerone phosphate) from glycolysis is used by the cytosolic enzyme glycerol-3-phosphate dehydrogenase [NAD(+)] to synthesize sn-glycerol 3-phosphate. Second, the mitochondrial outer membrane enzyme glycerol-3-phosphate acyltransferase esterifies an acyl-group to the sn-1 position of sn-glycerol 3-phosphate to form 1-acyl-sn-glycerol 3-phosphate (lysophosphatidic acid or LPA). Third, the enzyme 1-acyl-sn-glycerol-3-phosphate acyltransferase converts LPA into phosphatidic acid (PA or 1,2-diacyl-sn-glycerol 3-phosphate) by esterifying an acyl-group to the sn-2 position of the glycerol backbone. PA is then transferred to the inner mitochondrial membrane to continue cardiolipin synthesis. Fourth, magnesium-dependent phosphatidate cytidylyltransferase catalyzes the conversion of PA into CDP-diacylglycerol. Fifth, CDP-diacylglycerol--glycerol-3-phosphate 3-phosphatidyltransferase synthesizes phosphatidylglycerophosphate (PGP). Sixth, phosphatidylglycerophosphatase and protein-tyrosine phosphatase dephosphorylates PGP to form phosphatidylglycerol (PG). Last, cardiolipin synthase catalyzes the synthesis of cardiolipin by transferring a phosphatidyl group from a second CDP-diacylglycerol to PG. It requires a divalent metal cation cofactor.

References
PMID 3027100, PMID 3755721, PMID 3015943, PMID 1721057, PMID 16682971, PMID 16141072